One subsystem of blankName (saracardoso/Metabolic_Models), a genome-scale metabolic model of Homo sapiens: 55 reactions and 11 genes.

- AMP + lauroyl-CoA + PPi <=> ATP + CoA + lauric acid in the endoplasmic reticulum. MAR02942 (EC 6.2.1.3), encoded by ACSL4 or ACSBG1 or ACSL3 or ACSBG2 or SLC27A2 or ACSL1 or ACSL6 or ACSL5 or MEIKIN.
- AMP + PPi + tridecanoyl-CoA <=> ATP + CoA + tridecylic acid in the endoplasmic reticulum. MAR02943 (EC 6.2.1.3), encoded by ACSL4 or ACSBG1 or ACSL3 or ACSBG2 or SLC27A2 or ACSL1 or ACSL6 or ACSL5 or MEIKIN.
- AMP + myristoyl-CoA + PPi <=> ATP + CoA + myristic acid in the endoplasmic reticulum. MAR02944 (EC 6.2.1.3), encoded by ACSL4 or ACSBG1 or ACSL3 or ACSBG2 or SLC27A2 or ACSL1 or ACSL6 or ACSL5 or MEIKIN.
- 5-tetradecenoyl-CoA + AMP + PPi <=> ATP + CoA + physeteric acid in the endoplasmic reticulum. MAR02945 (EC 6.2.1.3), encoded by ACSL4 or ACSBG1 or ACSL3 or ACSBG2 or SLC27A2 or ACSL1 or ACSL6 or ACSL5 or MEIKIN.
- (9E)-tetradecenoic acid + ATP + CoA <=> (9E)-tetradecenoyl-CoA + AMP + PPi in the endoplasmic reticulum. MAR02946 (EC 6.2.1.3), encoded by ACSL4 or ACSBG1 or ACSL3 or ACSBG2 or SLC27A2 or ACSL1 or ACSL6 or ACSL5 or MEIKIN.
- (7Z)-tetradecenoic acid + ATP + CoA <=> (7Z)-tetradecenoyl-CoA + AMP + PPi in the endoplasmic reticulum. MAR02947 (EC 6.2.1.3), encoded by ACSL4 or ACSBG1 or ACSL3 or ACSBG2 or SLC27A2 or ACSL1 or ACSL6 or ACSL5 or MEIKIN.
- AMP + pentadecanoyl-CoA + PPi <=> ATP + CoA + pentadecylic acid in the endoplasmic reticulum. MAR02948 (EC 6.2.1.3), encoded by ACSL4 or ACSBG1 or ACSL3 or ACSBG2 or SLC27A2 or ACSL1 or ACSL6 or ACSL5 or MEIKIN.
- AMP + palmitoyl-CoA + PPi <=> ATP + CoA + palmitate in the endoplasmic reticulum. MAR02949 (EC 6.2.1.3), encoded by ACSL4 or ACSBG1 or ACSL3 or ACSBG2 or SLC27A2 or ACSL1 or ACSL6 or ACSL5 or MEIKIN. PMID 8584017, 10548543, 17379924, 17681178, 10548543.
- 7-hexadecenoyl-CoA + AMP + PPi <=> 7-palmitoleic acid + ATP + CoA in the endoplasmic reticulum. MAR02951 (EC 6.2.1.3), encoded by ACSL4 or ACSBG1 or ACSL3 or ACSBG2 or SLC27A2 or ACSL1 or ACSL6 or ACSL5 or MEIKIN.
- AMP + palmitoleoyl-CoA + PPi => ATP + CoA + palmitolate in the endoplasmic reticulum. MAR02952 (EC 6.2.1.3), encoded by ACSL4 or ACSBG1 or ACSL3 or ACSBG2 or SLC27A2 or ACSL1 or ACSL6 or ACSL5 or MEIKIN. PMID 8584017, 9784915, 10479480. Closed in the default model.
- AMP + heptadecanoyl-CoA + PPi <=> ATP + CoA + margaric acid in the endoplasmic reticulum. MAR02954 (EC 6.2.1.3), encoded by ACSL4 or ACSBG1 or ACSL3 or ACSBG2 or SLC27A2 or ACSL1 or ACSL6 or ACSL5 or MEIKIN.
- (10Z)-heptadecenoic acid + ATP + CoA <=> (10Z)-heptadecenoyl-CoA + AMP + PPi in the endoplasmic reticulum. MAR02955 (EC 6.2.1.3), encoded by ACSL4 or ACSBG1 or ACSL3 or ACSBG2 or SLC27A2 or ACSL1 or ACSL6 or ACSL5 or MEIKIN.
- 9-heptadecenoyl-CoA + AMP + PPi <=> 9-heptadecylenic acid + ATP + CoA in the endoplasmic reticulum. MAR02956 (EC 6.2.1.3), encoded by ACSL4 or ACSBG1 or ACSL3 or ACSBG2 or SLC27A2 or ACSL1 or ACSL6 or ACSL5 or MEIKIN.
- AMP + PPi + stearoyl-CoA <=> ATP + CoA + stearate in the endoplasmic reticulum. MAR02957 (EC 6.2.1.3), encoded by ACSL4 or ACSBG1 or ACOT2 or ACSL3 or ACSBG2 or SLC27A2 or ACSL1 or ACSL6 or ACOT4 or ACSL5 or MEIKIN. PMID 8584017.
- ATP + CoA + oleate => AMP + oleoyl-CoA + PPi in the endoplasmic reticulum. MAR02959 (EC 6.2.1.3), encoded by ACSL4 or ACSBG1 or ACSL3 or ACSBG2 or SLC27A2 or ACSL1 or ACSL6 or ACSL5 or MEIKIN. PMID 8584017. Closed in the default model.
- (9E)-octadecenoyl-CoA + AMP + PPi <=> ATP + CoA + elaidate in the endoplasmic reticulum. MAR02961 (EC 6.2.1.3), encoded by ACSL4 or ACSBG1 or ACSL3 or ACSBG2 or SLC27A2 or ACSL1 or ACSL6 or ACSL5 or MEIKIN.
- (13Z)-octadecenoic acid + ATP + CoA <=> (13Z)-octadecenoyl-CoA + AMP + PPi in the endoplasmic reticulum. MAR02962 (EC 6.2.1.3), encoded by ACSL4 or ACSBG1 or ACSL3 or ACSBG2 or SLC27A2 or ACSL1 or ACSL6 or ACSL5 or MEIKIN.
- AMP + cis-vaccenoyl-CoA + PPi <=> ATP + cis-vaccenic acid + CoA in the endoplasmic reticulum. MAR02963 (EC 6.2.1.3), encoded by ACSL4 or ACSBG1 or ACSL3 or ACSBG2 or SLC27A2 or ACSL1 or ACSL6 or ACSL5 or MEIKIN.
- (6Z,9Z)-octadecadienoic acid + ATP + CoA <=> (6Z,9Z)-octadecadienoyl-CoA + AMP + PPi in the endoplasmic reticulum. MAR02964 (EC 6.2.1.3), encoded by ACSL4 or ACSBG1 or ACSL3 or ACSBG2 or SLC27A2 or ACSL1 or ACSL6 or ACSL5 or MEIKIN.
- AMP + nonadecanoyl-CoA + PPi <=> ATP + CoA + nonadecylic acid in the endoplasmic reticulum. MAR02965 (EC 6.2.1.3), encoded by ACSL4 or ACSBG1 or ACSL3 or ACSBG2 or SLC27A2 or ACSL1 or ACSL6 or ACSL5 or MEIKIN.
- AMP + eicosanoyl-CoA + PPi <=> ATP + CoA + eicosanoate in the endoplasmic reticulum. MAR02966 (EC 6.2.1.3), encoded by ACSL4 or ACSBG1 or ACSL3 or ACSBG2 or SLC27A2 or ACSL1 or ACSL6 or ACSL5 or MEIKIN.
- (11Z)-eicosenoyl-CoA + AMP + PPi <=> ATP + cis-gondoic acid + CoA in the endoplasmic reticulum. MAR02967 (EC 6.2.1.3), encoded by ACSL4 or ACSBG1 or ACSL3 or ACSBG2 or SLC27A2 or ACSL1 or ACSL6 or ACSL5 or MEIKIN.
- (13Z)-eicosenoic acid + ATP + CoA <=> (13Z)-eicosenoyl-CoA + AMP + PPi in the endoplasmic reticulum. MAR02968 (EC 6.2.1.3), encoded by ACSL4 or ACSBG1 or ACSL3 or ACSBG2 or SLC27A2 or ACSL1 or ACSL6 or ACSL5 or MEIKIN.
- 9-eicosenoic acid + ATP + CoA <=> 9-eicosenoyl-CoA + AMP + PPi in the endoplasmic reticulum. MAR02969 (EC 6.2.1.3), encoded by ACSL4 or ACSBG1 or ACSL3 or ACSBG2 or SLC27A2 or ACSL1 or ACSL6 or ACSL5 or MEIKIN.
- (8Z,11Z)-eicosadienoyl-CoA + AMP + PPi <=> 8,11-eicosadienoic acid + ATP + CoA in the endoplasmic reticulum. MAR02970 (EC 6.2.1.3), encoded by ACSL4 or ACSBG1 or ACSL3 or ACSBG2 or SLC27A2 or ACSL1 or ACSL6 or ACSL5 or MEIKIN.
- (5Z,8Z,11Z)-eicosatrienoyl-CoA + AMP + PPi <=> ATP + CoA + mead acid in the endoplasmic reticulum. MAR02971 (EC 6.2.1.3), encoded by ACSL4 or ACSBG1 or ACSL3 or ACSBG2 or SLC27A2 or ACSL1 or ACSL6 or ACSL5 or MEIKIN.
- AMP + heneicosanoyl-CoA + PPi <=> ATP + CoA + henicosanoic acid in the endoplasmic reticulum. MAR02972 (EC 6.2.1.3), encoded by ACSL4 or ACSBG1 or ACSL3 or ACSBG2 or SLC27A2 or ACSL1 or ACSL6 or ACSL5 or MEIKIN.
- AMP + docosanoyl-CoA + PPi => ATP + behenic acid + CoA in the endoplasmic reticulum. MAR02973 (EC 6.2.1.3), encoded by ACSL4 or ACSBG1 or ACSL3 or ACSBG2 or SLC27A2 or ACSL1 or ACSL6 or ACSL5 or MEIKIN. Closed in the default model.
- (13Z)-docosenoyl-CoA + AMP + PPi <=> ATP + cis-erucic acid + CoA in the endoplasmic reticulum. MAR02974 (EC 6.2.1.3), encoded by ACSL4 or ACSBG1 or ACSL3 or ACSBG2 or SLC27A2 or ACSL1 or ACSL6 or ACSL5 or MEIKIN.
- (11Z)-docosenoyl-CoA + AMP + PPi <=> ATP + cis-cetoleic acid + CoA in the endoplasmic reticulum. MAR02975 (EC 6.2.1.3), encoded by ACSL4 or ACSBG1 or ACSL3 or ACSBG2 or SLC27A2 or ACSL1 or ACSL6 or ACSL5 or MEIKIN.
- AMP + PPi + tricosanoyl-CoA <=> ATP + CoA + tricosanoic acid in the endoplasmic reticulum. MAR02976 (EC 6.2.1.3), encoded by ACSL4 or ACSBG1 or ACSL3 or ACSBG2 or SLC27A2 or ACSL1 or ACSL6 or ACSL5 or MEIKIN.
- AMP + PPi + tetracosanoyl-CoA <=> ATP + CoA + lignocerate in the endoplasmic reticulum. MAR02977 (EC 6.2.1.3), encoded by ACSL4 or ACSBG1 or ACSL3 or ACSBG2 or SLC27A2 or ACSL1 or ACSL6 or ACSL5 or MEIKIN.
- (15Z)-tetracosenoyl-CoA + AMP + PPi <=> ATP + CoA + nervonic acid in the endoplasmic reticulum. MAR02978 (EC 6.2.1.3), encoded by ACSL4 or ACSBG1 or ACSL3 or ACSBG2 or SLC27A2 or ACSL1 or ACSL6 or ACSL5 or MEIKIN.
- AMP + hexacosanoyl-CoA + PPi <=> ATP + cerotic acid + CoA in the endoplasmic reticulum. MAR02979 (EC 6.2.1.3), encoded by ACSL4 or ACSBG1 or ACSL3 or ACSBG2 or SLC27A2 or ACSL1 or ACSL6 or ACSL5 or MEIKIN.
- AMP + hexacosenoyl-CoA + PPi <=> ATP + CoA + ximenic acid in the endoplasmic reticulum. MAR02980 (EC 6.2.1.3), encoded by ACSL4 or ACSBG1 or ACSL3 or ACSBG2 or SLC27A2 or ACSL1 or ACSL6 or ACSL5 or MEIKIN.
- AMP + linolenoyl-CoA + PPi <=> ATP + CoA + linolenate in the endoplasmic reticulum. MAR02981 (EC 6.2.1.3), encoded by ACSL4 or ACSBG1 or ACSL3 or ACSBG2 or SLC27A2 or ACSL1 or ACSL6 or ACSL5 or MEIKIN.
- (6Z,9Z,12Z,15Z)-octadecatetraenoyl-CoA + AMP + PPi => ATP + CoA + stearidonic acid in the endoplasmic reticulum. MAR02982 (EC 6.2.1.3), encoded by ACSL4 or ACSBG1 or ACSL3 or ACSBG2 or SLC27A2 or ACSL1 or ACSL6 or ACSL5 or MEIKIN. Closed in the default model.
- (8Z,11Z,14Z,17Z)-eicosatetraenoyl-CoA + AMP + PPi <=> ATP + CoA + omega-3-arachidonic acid in the endoplasmic reticulum. MAR02983 (EC 6.2.1.3), encoded by ACSL4 or ACSBG1 or ACSL3 or ACSBG2 or SLC27A2 or ACSL1 or ACSL6 or ACSL5 or MEIKIN.
- (5Z,8Z,11Z,14Z,17Z)-eicosapentaenoyl-CoA + AMP + PPi => ATP + CoA + EPA in the endoplasmic reticulum. MAR02984 (EC 6.2.1.3), encoded by ACSL4 or ACSBG1 or ACSL3 or ACSBG2 or SLC27A2 or ACSL1 or ACSL6 or ACSL5 or MEIKIN. PMID 10479480, 9784915, 10479480, 9784915. Closed in the default model.
- (7Z,10Z,13Z,16Z,19Z)-docosapentaenoyl-CoA + AMP + PPi <=> ATP + CoA + DPA in the endoplasmic reticulum. MAR02985 (EC 6.2.1.3), encoded by ACSL4 or ACSBG1 or ACSL3 or ACSBG2 or SLC27A2 or ACSL1 or ACSL6 or ACSL5 or MEIKIN.
- (9Z,12Z,15Z,18Z,21Z)-TPA + ATP + CoA <=> (9Z,12Z,15Z,18Z,21Z)-tetracosapentaenoyl-CoA + AMP + PPi in the endoplasmic reticulum. MAR02986 (EC 6.2.1.3), encoded by ACSL4 or ACSBG1 or ACSL3 or ACSBG2 or SLC27A2 or ACSL1 or ACSL6 or ACSL5 or MEIKIN.
- (6Z,9Z,12Z,15Z,18Z,21Z)-THA + ATP + CoA <=> (6Z,9Z,12Z,15Z,18Z,21Z)-tetracosahexaenoyl-CoA + AMP + PPi in the endoplasmic reticulum. MAR02987 (EC 6.2.1.3), encoded by ACSL4 or ACSBG1 or ACSL3 or ACSBG2 or SLC27A2 or ACSL1 or ACSL6 or ACSL5 or MEIKIN. PMID 9784915, 9784915.
- (4Z,7Z,10Z,13Z,16Z,19Z)-docosahexaenoyl-CoA + AMP + PPi <=> ATP + CoA + DHA in the endoplasmic reticulum. MAR02988 (EC 6.2.1.3), encoded by ACSL4 or ACSBG1 or ACSL3 or ACSBG2 or SLC27A2 or ACSL1 or ACSL6 or ACSL5 or MEIKIN.
- (11Z,14Z,17Z)-eicosatrienoic acid + ATP + CoA <=> (11Z,14Z,17Z)-eicosatrienoyl-CoA + AMP + PPi in the endoplasmic reticulum. MAR02989 (EC 6.2.1.3), encoded by ACSL4 or ACSBG1 or ACSL3 or ACSBG2 or SLC27A2 or ACSL1 or ACSL6 or ACSL5 or MEIKIN.
- 13,16,19-docosatrienoic acid + ATP + CoA <=> 13,16,19-docosatrienoyl-CoA + AMP + PPi in the endoplasmic reticulum. MAR02990 (EC 6.2.1.3), encoded by ACSL4 or ACSBG1 or ACSL3 or ACSBG2 or SLC27A2 or ACSL1 or ACSL6 or ACSL5 or MEIKIN.
- AMP + linoleoyl-CoA + PPi => ATP + CoA + linoleate in the endoplasmic reticulum. MAR02991 (EC 6.2.1.3), encoded by ACSL4 or ACSBG1 or ACSL3 or ACSBG2 or SLC27A2 or ACSL1 or ACSL6 or ACSL5 or MEIKIN. PMID 8584017. Closed in the default model.
- AMP + gamma-linolenoyl-CoA + PPi <=> ATP + CoA + gamma-linolenate in the endoplasmic reticulum. MAR02992 (EC 6.2.1.3), encoded by ACSL4 or ACSBG1 or ACSL3 or ACSBG2 or SLC27A2 or ACSL1 or ACSL6 or ACSL5 or MEIKIN. PMID 8584017.
- AMP + dihomo-gamma-linolenoyl-CoA + PPi => ATP + CoA + dihomo-gamma-linolenate in the endoplasmic reticulum. MAR02994 (EC 6.2.1.3), encoded by ACSL4 or ACSBG1 or ACSL3 or ACSBG2 or SLC27A2 or ACSL1 or ACSL6 or ACSL5 or MEIKIN. Closed in the default model.
- AMP + arachidonyl-CoA + PPi => arachidonate + ATP + CoA in the endoplasmic reticulum. MAR02996 (EC 6.2.1.3), encoded by ACSL4 or ACSBG1 or ACSL3 or ACSBG2 or SLC27A2 or ACSL1 or ACSL6 or ACSL5 or MEIKIN. PMID 8584017, 12525535, 11889465. Closed in the default model.
- (7Z,10Z,13Z,16Z)-docosatetraenoyl-CoA + AMP + PPi <=> adrenic acid + ATP + CoA in the endoplasmic reticulum. MAR02998 (EC 6.2.1.3), encoded by ACSL4 or ACSBG1 or ACSL3 or ACSBG2 or SLC27A2 or ACSL1 or ACSL6 or ACSL5 or MEIKIN.
- (9Z,12Z,15Z,18Z)-TTA + ATP + CoA <=> (9Z,12Z,15Z,18Z)-tetracosatetraenoyl-CoA + AMP + PPi in the endoplasmic reticulum. MAR02999 (EC 6.2.1.3), encoded by ACSL4 or ACSBG1 or ACSL3 or ACSBG2 or SLC27A2 or ACSL1 or ACSL6 or ACSL5 or MEIKIN.
- (6Z,9Z,12Z,15Z,18Z)-TPA + ATP + CoA <=> (6Z,9Z,12Z,15Z,18Z)-tetracosapentaenoyl-CoA + AMP + PPi in the endoplasmic reticulum. MAR03000 (EC 6.2.1.3), encoded by ACSL4 or ACSBG1 or ACSL3 or ACSBG2 or SLC27A2 or ACSL1 or ACSL6 or ACSL5 or MEIKIN. PMID 10479480, 9784915, 10479480, 9784915.
- (4Z,7Z,10Z,13Z,16Z)-DPA + ATP + CoA <=> (4Z,7Z,10Z,13Z,16Z)-docosapentaenoyl-CoA + AMP + PPi in the endoplasmic reticulum. MAR03001 (EC 6.2.1.3), encoded by ACSL4 or ACSBG1 or ACSL3 or ACSBG2 or SLC27A2 or ACSL1 or ACSL6 or ACSL5 or MEIKIN.
- (11Z,14Z)-eicosadienoic acid + ATP + CoA <=> (11Z,14Z)-eicosadienoyl-CoA + AMP + PPi in the endoplasmic reticulum. MAR03002 (EC 6.2.1.3), encoded by ACSL4 or ACSBG1 or ACSL3 or ACSBG2 or SLC27A2 or ACSL1 or ACSL6 or ACSL5 or MEIKIN.
- (13Z,16Z)-docosadienoic acid + ATP + CoA <=> (13Z,16Z)-docosadienoyl-CoA + AMP + PPi in the endoplasmic reticulum. MAR03003 (EC 6.2.1.3), encoded by ACSL4 or ACSBG1 or ACSL3 or ACSBG2 or SLC27A2 or ACSL1 or ACSL6 or ACSL5 or MEIKIN.

Subsystem: Fatty acid activation (endoplasmic reticular)